Valine, leucine, and isoleucine metabolism in Achromobacter xylosoxidans
Subsystem of Achromobacter xylosoxidans GCA_900475575.1 (cristalzucsd/Achromobacter_xylosoxidans), a genome-scale metabolic model of Achromobacter xylosoxidans. It holds 16 reactions and 21 genes.
The model file names no subsystems; reactions are grouped by the subsystem or pathway that their identifiers have in BiGG, VMH, KEGG or MetaCyc, so a group may be only a fragment of its pathway.

1. 3-isopropylmalate dehydrogenase, EC 1.1.1.85
   Nicotinamide adenine dinucleotide + 3-Carboxy-2-hydroxy-4-methylpentanoate => H+ + Nicotinamide adenine dinucleotide - reduced + 3-Carboxy-4-methyl-2-oxopentanoate  (cytoplasm)
   Genes: G_SQG71584__46__1 [SQG71584.1] or G_SQG71479__46__1 [SQG71479.1]
   Rhea 10894, 10893; KEGG R04426; MetaNetX MNXR100878

2. 2-Oxo-4-methyl-3-carboxypentanoate decarboxylation, EC 1.1.1.85
   H+ + 3-Carboxy-4-methyl-2-oxopentanoate => 4-Methyl-2-oxopentanoate + CO2  (cytoplasm)
   Genes: G_SQG71584__46__1 [SQG71584.1]
   Rhea 25078, 25080; KEGG R01652; MetaNetX MNXR102180

3. Leucine transaminase, EC 2.6.1.42, 2.6.1.6, 2.6.1.67
   4-Methyl-2-oxopentanoate + L-Glutamate <=> 2-Oxoglutarate + L-Leucine  (cytoplasm)
   Genes: G_SQG70608__46__1 [SQG70608.1] or G_SQG70982__46__1 [SQG70982.1]
   Rhea 18323, 18324; KEGG R01090; MetaNetX MNXR96229

4. Isoleucine transaminase, EC 2.6.1.42
   2-Oxoglutarate + L-Isoleucine <=> L-Glutamate + (S)-3-Methyl-2-oxopentanoate  (cytoplasm)
   Genes: G_SQG70608__46__1 [SQG70608.1] or G_SQG70982__46__1 [SQG70982.1]
   Rhea 24803, 24802; KEGG R02199; MetaNetX MNXR96228

5. Valine transaminase, EC 2.6.1.42, 2.6.1.6
   2-Oxoglutarate + L-Valine <=> L-Glutamate + 3-Methyl-2-oxobutanoate  (cytoplasm)
   Genes: G_SQG78151__46__1 [SQG78151.1] or G_SQG70608__46__1 [SQG70608.1] or G_SQG70608__46__1 [SQG70608.1]
   Rhea 24813, 24816; KEGG R01214; MetaNetX MNXR96230

6. 2-isopropylmalate synthase, EC 2.3.3.13
   Acetyl-CoA + 3-Methyl-2-oxobutanoate + H2O => H+ + 3-Carboxy-3-hydroxy-4-methylpentanoate + Coenzyme A  (cytoplasm)
   Genes: G_SQG69737__46__1 [SQG69737.1] or G_SQG77710__46__1 [SQG77710.1]
   Rhea 21527, 21525; KEGG R01213; MetaNetX MNXR100879

7. 2-isopropylmalate hydratase, EC 4.2.1.33
   2-Isopropylmaleate + H2O <=> 3-Carboxy-3-hydroxy-4-methylpentanoate  (cytoplasm)
   Genes: (G_SQG78060__46__1 [SQG78060.1] or G_SQG71582__46__1 [SQG71582.1]) and (G_SQG71583__46__1 [SQG71583.1] or G_SQG78059__46__1 [SQG78059.1])
   Rhea 16293, 16295; KEGG R03968; MetaNetX MNXR100826

8. Valine-pyruvate aminotransferase, EC 2.6.1.66
   3-Methyl-2-oxobutanoate + L-Alanine <=> L-Valine + Pyruvate  (cytoplasm)
   Genes: G_SQG77057__46__1 [SQG77057.1]
   Rhea 22915, 22914; KEGG R01215; MetaNetX MNXR105217

9. 2-aceto-2-hydroxybutanoate synthase, EC 2.2.1.6
   H+ + 2-Oxobutanoate + Pyruvate => (S)-2-Aceto-2-hydroxybutanoate + CO2  (cytoplasm)
   Genes: (G_SQG70846__46__1 [SQG70846.1] or G_SQG70846__46__1 [SQG70846.1]) and G_SQG70847__46__1 [SQG70847.1]
   Rhea 27657, 27655; KEGG R08648; MetaNetX MNXR95260

10. Ketol-acid reductoisomerase (2-Acetolactate), EC 1.1.1.86
   H+ + (S)-2-Aceto-2-hydroxybutanoate + Nicotinamide adenine dinucleotide phosphate - reduced <=> Nicotinamide adenine dinucleotide phosphate + (R)-2,3-Dihydroxy-3-methylpentanoate  (cytoplasm)
   Genes: G_SQG70848__46__1 [SQG70848.1]
   Rhea 13496, 13494; MetaNetX MNXR100902

11. Dihydroxy-acid dehydratase (2,3-dihydroxy-3-methylpentanoate), EC 4.2.1.9
   (R)-2,3-Dihydroxy-3-methylpentanoate => H2O + (S)-3-Methyl-2-oxopentanoate  (cytoplasm)
   Genes: G_SQG70368__46__1 [SQG70368.1] or G_SQG74288__46__1 [SQG74288.1] or G_SQG77708__46__1 [SQG77708.1]
   Rhea 27694, 27696; KEGG R05070; MetaNetX MNXR97359

12. Acetolactate synthase, EC 2.2.1.6
   H+ + 2 Pyruvate => (S)-2-Acetolactate + CO2  (cytoplasm)
   Genes: (G_SQG70846__46__1 [SQG70846.1] or G_SQG70846__46__1 [SQG70846.1]) and G_SQG70847__46__1 [SQG70847.1]
   Rhea 25252, 25251; KEGG R00226; MetaNetX MNXR95271

13. Ketol-acid reductoisomerase (2,3-dihydroxy-3-methylbutanoate), EC 1.1.1.86, 1.1.1.383
   (R)-2,3-Dihydroxy-3-methylbutanoate + Nicotinamide adenine dinucleotide phosphate <=> H+ + (S)-2-Acetolactate + Nicotinamide adenine dinucleotide phosphate - reduced  (cytoplasm)
   Genes: G_SQG70848__46__1 [SQG70848.1]
   Rhea 22070, 22068; KEGG R04439; MetaNetX MNXR97523

14. Dihydroxy-acid dehydratase (2,3-dihydroxy-3-methylbutanoate), EC 4.2.1.9
   (R)-2,3-Dihydroxy-3-methylbutanoate => 3-Methyl-2-oxobutanoate + H2O  (cytoplasm)
   Genes: G_SQG70368__46__1 [SQG70368.1] or G_SQG74288__46__1 [SQG74288.1] or G_SQG77708__46__1 [SQG77708.1]
   Rhea 24810, 24811; KEGG R04441; MetaNetX MNXR97358

15. 3-isopropylmalate dehydratase, EC 4.2.1.33
   3-Carboxy-2-hydroxy-4-methylpentanoate <=> 2-Isopropylmaleate + H2O  (cytoplasm)
   Genes: (G_SQG71582__46__1 [SQG71582.1] or G_SQG78060__46__1 [SQG78060.1]) and (G_SQG71583__46__1 [SQG71583.1] or G_SQG78059__46__1 [SQG78059.1])
   Rhea 10679, 10677; KEGG R04001; MetaNetX MNXR100827

16. L-threonine deaminase, EC 4.3.1.19
   L-Threonine => Ammonium + 2-Oxobutanoate  (cytoplasm)
   Genes: G_SQG70854__46__1 [SQG70854.1] or G_SQG74211__46__1 [SQG74211.1] or G_SQG77954__46__1 [SQG77954.1]
   Rhea 22108, 22111; KEGG R00996; MetaNetX MNXR104714

Genes: G_SQG70608__46__1, G_SQG70982__46__1, G_SQG78151__46__1, G_SQG78060__46__1, G_SQG71582__46__1, G_SQG71583__46__1, G_SQG78059__46__1, G_SQG70846__46__1, G_SQG70847__46__1, G_SQG70368__46__1, G_SQG74288__46__1, G_SQG77708__46__1, G_SQG71584__46__1, G_SQG71479__46__1, G_SQG69737__46__1, G_SQG77710__46__1, G_SQG70854__46__1, G_SQG74211__46__1, G_SQG77954__46__1, G_SQG70848__46__1, G_SQG77057__46__1